AGORA2 Streptococcus pneumoniae 8190 05: CoA synthesis
Organism: Streptococcus pneumoniae 8190 05
9 reactions and 8 genes.

reaction | equation | compartment | EC | gene rule | PMID
acyl-carrier protein synthase | apoprotein + CoA -> acyl carrier protein + H+ + adenosine 3,5-bismonophosphate(4-) | cytosol | 2.7.8.7 | CN32_RS10905 | -
2 dehydropantoate 2 reductase | 2-Dehydropantoate + H+ + NADPH <-> NADP+ + (R)-Pantoate | cytosol | 1.1.1.169 | CN32_RS05390 | -
Pantothenate Kinase | ATP + (R)-Pantothenate -> D-4-Phosphopantothenate + ADP + H+ | cytosol | 2.7.1.33 | 760867.3.813_7.peg | -
Phosphopantothenate-Cysteine Ligase | D-4-Phosphopantothenate + ATP + L-cysteine -> N-((R)-4-Phosphopantothenoyl)-L-cysteine + AMP + H+ + Diphosphate | cytosol | 6.3.2.-, 6.3.2.5 | CN32_RS08910 | -
Phosphopantothenoylcysteine Decarboxylase | N-((R)-4-Phosphopantothenoyl)-L-cysteine + H+ -> CO2 + Pantetheine 4-phosphate | cytosol | 4.1.1.36 | 760867.3.1172.peg | -
Phosphopantetheine Adenylyltransferase (Ec 2.7.7.3) | ATP + H+ + Pantetheine 4-phosphate -> Dephospho-CoA + Diphosphate | cytosol | - | 760867.3.1874_15.peg | -
Dephospho Coenzyme A Kinase | ATP + Dephospho-CoA -> ADP + CoA + H+ | cytosol | 2.7.1.24 | 760867.3.940_12.peg | -
ATP:Pantothenate 4-Phosphotransferase | ATP + pantetheine <-> ADP + H+ + Pantetheine 4-phosphate | cytosol | 2.7.1.33 | 760867.3.813_7.peg | -
(R)-4-Phosphopantothenate:L-Cysteine Ligase Ec:6.3.2.5 | D-4-Phosphopantothenate + CTP + L-cysteine -> N-((R)-4-Phosphopantothenoyl)-L-cysteine + CMP + H+ + Diphosphate | cytosol | 6.3.2.5 | 760867.3.1171.peg | -

Genes: CN32_RS10905, 760867.3.940_12.peg, CN32_RS05390, 760867.3.813_7.peg, 760867.3.1172.peg, CN32_RS08910, 760867.3.1874_15.peg, 760867.3.1171.peg